Lactobacillus delbrueckii subsp. bulgaricus strain Vib27 (Tjmoutinho/Lactobacillus): Histidine metabolism
Organism: Lactobacillus delbrueckii subsp. bulgaricus
6 reactions and 7 genes.
The model file names no subsystems; reactions are grouped by the subsystem or pathway that their identifiers have in BiGG, VMH, KEGG or MetaCyc, so a group may be only a fragment of its pathway.

reaction | equation | compartment | EC | gene rule | PMID
beta-Alanyl-N(pai)-methyl-L-histidine hydrolase | H2O + Anserine <-> beta-Alanine + 1-Methylhistidine | cytosol | 3.4.13.20, 3.4.13.5 | 1585_._10_._peg_._1688 or 1585_._10_._peg_._1795 | -
N-Formyl-L-aspartate amidohydrolase | H2O + N-Formyl-L-aspartate <-> L-Aspartate + Formate | cytosol | 3.5.1.15, 3.5.1.8 | 1585_._10_._peg_._281 | -
N-Formimino-L-glutamate formiminohydrolase | L-Glutamate + Formamide -> H2O + N-Formimino-L-glutamate | cytosol | 3.5.3.8 | 1585_._10_._peg_._1168 | -
5-Formiminotetrahydrofolate:L-glutamate N-formiminotransferase | L-Glutamate + 5-Formiminotetrahydrofolate <-> Tetrahydrofolate + N-Formimino-L-glutamate | cytosol | 2.1.2.5 | 1585_._10_._peg_._1143 | -
L-histidine carboxy-lyase (histamine-forming) | H+ + L-Histidine <-> CO2 + Histamine | cytosol | 4.1.1.22, 4.1.1.28 | 1585_._10_._peg_._462 | -
D-erythro-1-(Imidazol-4-yl)glycerol 3-phosphate hydro-lyase | D-erythro-imidazol-glycerol-phosphate -> H2O + imidazole acetol-phosphate | cytosol | 4.2.1.19 | 1585_._10_._peg_._1064 | -